AGORA2 Enterococcus faecium EnGen0376: O-glycan degradation
Organism: Enterococcus faecium EnGen0376
5 reactions and 8 genes.

1. GD1b synthase (GD1BS)
   CMP-N-acetyl-beta-neuraminate(2-) + ganglioside GM1 ⇌ CMP + GD1b + proton  (cytosol)
   Genes: I576_RS06490

2. GD2 synthase (GD2S)
   N-Acetyl-D-galactosaminyl-1,4-beta-N-acetylneuraminyl-2,3-alpha-D- galactosyl-1,4-beta-D-glucosylceramide + CMP-N-acetyl-beta-neuraminate(2-) ⇌ CMP + GD2 + proton  (cytosol)
   Genes: I576_RS06490

3. GQ1 synthase (GQ1S)
   CMP-N-acetyl-beta-neuraminate(2-) + GT1a ⇌ CMP + GQ1 + proton  (cytosol)
   Genes: I576_RS06490

4. GT1b synthase (GT1BS)
   CMP-N-acetyl-beta-neuraminate(2-) + N-acetylneuraminosyl-D-galactosyl-N-acetyl-D-galactosaminyl-(N-acetylneuraminosyl)-D-galactosyl-D-glucosylceramide dianion ⇌ CMP + GT1b + proton  (cytosol)
   Genes: I576_RS06490

5. Sialidase, Cytosol (Neu2) (NEU23)
   GT1b + Water → N-acetylneuraminate + GD1b  (cytosol)
   Genes: I576_RS16480 or I576_RS05615 or I576_RS08950 or I576_RS14255 or I576_RS05785 or WP_002287583.1 or WP_002296776.1